Linoleic acid metabolism in Shewanella woodyi (strain ATCC 51908 / MS32)
Subsystem of Path2Models BMID000000141106, a genome-scale metabolic model of Shewanella woodyi (strain ATCC 51908 / MS32). It holds 2 reactions and 2 genes.
The model assigns no subsystems; reactions are grouped by the KEGG pathway of their KEGG reaction, so a group may be only a fragment of its pathway. Arrows are two-way because the pipeline did not curate directions.

reaction | equation | compartment | EC | gene rule | PMID
MNXR60361_i: Linoleoyl-CoA,hydrogen-donor:oxygen oxidoreductase | 2 H2O + gamma-linolenate + an oxidized electron acceptor <=> AH2 + linoleate + dioxygen | intracellular | 1.14.19.-, 1.14.19.3 | MetaCyc_GI2C_4882_MONOMER | -
MNXR48787_i: Phosphatidylcholine 2-acylhydrolase | linoleate + 1-acylglycerophosphocholine <=> a 1,2-diacyl-sn-glycero-3-phosphocholine + H2O | intracellular | 3.1.1.4 | Swoo_0786 | -

Genes: Swoo_0786, MetaCyc_GI2C_4882_MONOMER